Streptococcus_danieliae_DSM22233.comb (thh32/MiMiC2): Cyanoamino acid metabolism
Organism: Streptococcus danieliae
5 reactions.
The model file names no subsystems; reactions are grouped by the subsystem or pathway that their identifiers have in BiGG, VMH, KEGG or MetaCyc, so a group may be only a fragment of its pathway.

- H2O + Formamide → NH3 + Formate in the cytosol. Formamide amidohydrolase (EC 3.5.1.49), no gene assigned. KEGG R00524; MetaNetX MNXR99615.
- L-Asparagine ⇌ H2O + L-3-Cyanoalanine in the cytosol. L-asparagine hydro-lyase (3-cyanoalanine-forming) (EC 4.2.1.65), no gene assigned. KEGG R01267; MetaNetX MNXR106897.
- NH3 + HCN + 4-Oxobutanoate → H+ + H2O + 4-Amino-4-cyanobutanoic acid in the cytosol. rxn01206, no gene assigned. KEGG R01650; MetaNetX MNXR107107.
- H+ + 2 H2O + 4-Amino-4-cyanobutanoic acid ⇌ NH3 + D-Glutamate in the cytosol. gamma-Amino-gamma-cyanobutanoate aminohydrolase (EC 3.5.5.1), no gene assigned.
- L-Cysteine + HCN → H+ + H2S + L-3-Cyanoalanine in the cytosol. L-cysteine hydrogen-sulfide-lyase (adding HCN) (EC 4.4.1.9), no gene assigned. KEGG R02846, R03524; MetaNetX MNXR107771.